Path2Models BMID000000142008: Arginine and proline metabolism
Organism: Porphyromonas asaccharolytica (strain ATCC 25260 / DSM 20707 / VPI 4198)
16 reactions and 16 genes.
The model assigns no subsystems; reactions are grouped by the KEGG pathway of their KEGG reaction, so a group may be only a fragment of its pathway. Arrows are two-way because the pipeline did not curate directions.

reaction | equation | compartment | EC | gene rule | PMID
MNXR56317_i: D-4-Hydroxy-2-oxoglutarate glyoxylate-lyase | pyruvate + glyoxylate <=> D-4-hydroxy-2-oxoglutarate | intracellular | 4.1.1.3, 4.1.2.14, 4.1.3.16 | PORAS_RS04435 | -
MNXR61034_i: carboxyspermidine carboxy-lyase (spermidine-forming) | H(+) + carboxyspermidine <=> spermidine(3+) + CO(2) | intracellular | 4.1.1.-, 4.1.1.96 | nspC | -
MNXR778_i: L-arginine carboxy-lyase (agmatine-forming) | H(+) + L-argininium(1+) <=> CO(2) + agmatinium(2+) | intracellular | 4.1.1.19 | PORAS_RS06225 or MetaCyc_GJ3V_1289_MONOMER | -
MNXR6639_i: Agmatine iminohydrolase | H2O + agmatinium(2+) <=> N-carbamoylputrescinium(1+) + NH4(+) | intracellular | 3.5.3.12 | MetaCyc_GJ3V_35_MONOMER | -
MNXR6619_i: N-Carbamoylputrescine amidohydrolase | 2 H(+) + N-carbamoylputrescinium(1+) + H2O <=> putrescine + CO(2) + NH4(+) | intracellular | 3.5.1.53 | PORAS_RS00170 or MetaCyc_GJ3V_36_MONOMER | -
MNXR61035_i: carboxynorspermidine carboxy-lyase (norspermidine-forming) | H(+) + carboxynorspermidine <=> CO(2) + bis(3-azaniumylpropyl)azanium | intracellular | 4.1.1.-, 4.1.1.96 | nspC or MetaCyc_GJ3V_1163_MONOMER | -
MNXR6370_i: Carbon-dioxide:ammonia ligase (ADP-forming,carbamate-phosphorylating) | 3 H(+) + carbamoyl phosphate(2-) + 2 ADP + phosphate <=> CO(2) + NH4(+) + H2O + 2 ATP | intracellular | 6.3.4.16 | MetaCyc_GJ3V_1133_MONOMER | -
MNXR33333_i: L-Glutamate:NADP+ oxidoreductase (deaminating) | H2O + NADP(+) + L-glutamate <=> H(+) + NH4(+) + 2-oxoglutarate + NADPH | intracellular | 1.4.1.13, 1.4.1.2, 1.4.1.3, 1.4.1.4 | gdhA or gltA or MetaCyc_GJ3V_1219_MONOMER | -
MNXR32818_i: L-glutamate:NAD+ oxidoreductase (deaminating) | H2O + NAD(+) + L-glutamate <=> H(+) + NADH(2-) + NH4(+) + 2-oxoglutarate | intracellular | 1.4.1.2, 1.4.1.3, 1.4.1.4 | gdhA or gltA or MetaCyc_GJ3V_1383_MONOMER | -
MNXR32746_i: L-Glutamine amidohydrolase | H2O + L-glutamine zwitterion <=> NH4(+) + L-glutamate | intracellular | 1.4.1.13, 1.4.7.1, 3.5.1.2, 3.5.1.38, 4.3.3.6, 6.3.5.4, 6.3.5.5 | MetaCyc_GJ3V_1134_MONOMER or MetaCyc_GJ3V_1219_MONOMER | -
MNXR55775_i: N-(omega)-Hydroxyarginine,NADPH:oxygen oxidoreductase (nitric-oxide-forming) | H(+) + 2 H2O + 2 L-citrulline zwitterion + 2 nitric oxide + NADP(+) <=> 2 H(+) + 2 N(omega)-hydroxyarginine + 2 dioxygen + NADPH | intracellular | 1.14.13.165, 1.14.13.39 | MetaCyc_GJ3V_1245_MONOMER | -
MNXR55774_i: L-Arginine,NADPH:oxygen oxidoreductase (N-(omega)-hydroxyarginine-forming) | H(+) + dioxygen + NADPH + L-argininium(1+) <=> H(+) + N(omega)-hydroxyarginine + H2O + NADP(+) | intracellular | 1.14.13.165, 1.14.13.39 | MetaCyc_GJ3V_1245_MONOMER | -
MNXR7577_i: L-Arginine,NADPH:oxygen oxidoreductase (nitric-oxide-forming) | 4 H2O + 2 L-citrulline zwitterion + 2 nitric oxide + 3 NADP(+) <=> H(+) + 4 dioxygen + 3 NADPH + 2 L-argininium(1+) | intracellular | 1.14.13.165, 1.14.13.39 | MetaCyc_GJ3V_1245_MONOMER | -
MNXR782_i: 2-(Nomega-L-arginino)succinate arginine-lyase (fumarate-forming) | L-argininium(1+) + fumarate(2-) <=> (N(omega)-L-arginino)succinate(1-) | intracellular | 4.3.2.1 | - | -
MNXR783_i: L-Citrulline:L-aspartate ligase (AMP-forming) | H(+) + diphosphate(3-) + AMP + (N(omega)-L-arginino)succinate(1-) <=> L-citrulline zwitterion + ATP + L-aspartate(1-) | intracellular | 6.3.4.5 | - | -
MNXR3940_i: Carbamoyl-phosphate:L-ornithine carbamoyltransferase | H(+) + L-citrulline zwitterion + phosphate <=> L-ornithinium(1+) + carbamoyl phosphate(2-) | intracellular | 2.1.3.3 | MetaCyc_GJ3V_1546_MONOMER | -

Genes: gdhA, gltA, MetaCyc_GJ3V_1219_MONOMER, PORAS_RS04435, PORAS_RS06225, MetaCyc_GJ3V_1289_MONOMER, PORAS_RS00170, MetaCyc_GJ3V_36_MONOMER, nspC, MetaCyc_GJ3V_1163_MONOMER, MetaCyc_GJ3V_1383_MONOMER, MetaCyc_GJ3V_1133_MONOMER, MetaCyc_GJ3V_1245_MONOMER, MetaCyc_GJ3V_1546_MONOMER, MetaCyc_GJ3V_35_MONOMER, MetaCyc_GJ3V_1134_MONOMER